Biotin metabolism in Agathobacter rectalis ATCC 33656
Subsystem of 515619.6 (emmamglass/Bacterial_Pathogens_GENRE_Database), a genome-scale metabolic model of Agathobacter rectalis ATCC 33656. It holds 3 reactions and 3 genes.
The model file names no subsystems; reactions are grouped by the subsystem or pathway that their identifiers have in BiGG, VMH, KEGG or MetaCyc, so a group may be only a fragment of its pathway.
Identifiers like ere:EUBREC_0058 are KEGG genes, often of other species, which seem to stand in for this genome's matching genes.

1. Biotin:CoA ligase (AMP-forming), EC 6.2.1.11, 6.3.4.10, 6.3.4.11
   BIOT + ATP => Biotinyl-5-AMP + PPi  (cytosol)
   Genes: ere:EUBREC_0058 or wci:WS105_0555

2. Biotinyl-5'-AMP:apo-[carboxylase] ligase (AMP-forming), EC 6.3.4.10, 6.3.4.11, 6.3.4.15
   Apo-[carboxylase] + Biotinyl-5-AMP <=> Holo-[carboxylase] + AMP + 2 H+  (cytosol)
   Genes: ere:EUBREC_0058 or wci:WS105_0555

3. S-Adenosyl-L-Methionine:Malonyl-Coa O-Methyltransferase, EC 2.1.1.197
   S-Adenosyl-L-methionine + Malonyl-CoA <=> Malonyl-CoA methyl ester + S-Adenosyl-homocysteine  (cytosol)
   Genes: tci:A7K98_06405

Genes: ere:EUBREC_0058, wci:WS105_0555, tci:A7K98_06405